Stanieria-Cyanosphaera (paromita98/RECONSTRUCTION-OF-GENOME-SCALE-METABOLIC-MODEL): cholesterol degradation to androstenedione II (cholesterol dehydrogenase)
Organism: Stanieria cyanosphaera
38 reactions.

1. Succinyl-CoA:acetyl-CoA C-acyltransferase (rxn00598_c0), EC 2.3.1.9, 2.3.1.16
   CoA + 3-Oxoadipyl-CoA → Acetyl-CoA + Succinyl-CoA  (cytosol)
   KEGG R00829; MetaNetX MNXR94967

2. acetyl-CoA:propanoyl-CoA 2-C-acetyltransferase (rxn00676_c0), EC 2.3.1.9, 2.3.1.16
   Acetyl-CoA + Propionyl-CoA ⇌ CoA + 2-Methylacetoacetyl-CoA  (cytosol)
   KEGG R00927; MetaNetX MNXR95195

3. butanoyl-CoA:acetyl-CoA C-butanoyltransferase (rxn00874_c0), EC 2.3.1.9, 2.3.1.16
   Acetyl-CoA + Butyryl-CoA ⇌ CoA + 3-Oxohexanoyl-CoA  (cytosol)
   KEGG R01177; MetaNetX MNXR95196

4. (S)-Hydroxyhexanoyl-CoA:NAD+ oxidoreductase (rxn03249_c0), EC 1.1.1.35
   NAD + (S)-Hydroxyhexanoyl-CoA ⇌ H+ + NADH + 3-Oxohexanoyl-CoA  (cytosol)
   KEGG R04748; MetaNetX MNXR100543

5. Octanoyl-CoA:acetyl-CoA C-acyltransferase (rxn02680_c0), EC 2.3.1.9, 2.3.1.16
   Acetyl-CoA + Octanoyl-CoA ⇌ CoA + 3-Oxodecanoyl-CoA  (cytosol)
   KEGG R03778; MetaNetX MNXR95198

6. (S)-Hydroxydecanoyl-CoA:NAD+ oxidoreductase (rxn03244_c0), EC 1.1.1.35
   NAD + (S)-Hydroxydecanoyl-CoA ⇌ H+ + NADH + 3-Oxodecanoyl-CoA  (cytosol)
   KEGG R04743; MetaNetX MNXR100545

7. myristoyl-CoA:acetylCoA C-myristoyltransferase (rxn02804_c0), EC 2.3.1.9, 2.3.1.16
   Acetyl-CoA + Myristoyl-CoA ⇌ CoA + 3-Oxopalmitoyl-CoA  (cytosol)
   KEGG R03991; MetaNetX MNXR95203

8. (S)-3-Hydroxyhexadecanoyl-CoA:NAD+ oxidoreductase (rxn03239_c0), EC 1.1.1.35
   NAD + (S)-3-Hydroxyhexadecanoyl-CoA ⇌ H+ + NADH + 3-Oxopalmitoyl-CoA  (cytosol)
   KEGG R04737; MetaNetX MNXR100548

9. Decanoyl-CoA:acetyl-CoA C-acyltransferase (rxn03243_c0), EC 2.3.1.9, 2.3.1.16
   Acetyl-CoA + Decanoyl-CoA ⇌ CoA + 3-Oxododecanoyl-CoA  (cytosol)
   KEGG R04742; MetaNetX MNXR95200

10. (S)-3-Hydroxydodecanoyl-CoA:NAD+ oxidoreductase (rxn03242_c0), EC 1.1.1.35
   NAD + (S)-3-Hydroxydodecanoyl-CoA ⇌ H+ + NADH + 3-Oxododecanoyl-CoA  (cytosol)
   KEGG R04741; MetaNetX MNXR100546

11. Hexanoyl-CoA:acetyl-CoA C-acyltransferase (rxn03248_c0), EC 2.3.1.9, 2.3.1.16
   Acetyl-CoA + Hexanoyl-CoA ⇌ CoA + 3-Oxooctanoyl-CoA  (cytosol)
   KEGG R04747; MetaNetX MNXR109092

12. (S)-Hydroxyoctanoyl-CoA:NAD+ oxidoreductase (rxn03246_c0), EC 1.1.1.35
   NAD + (S)-Hydroxyoctanoyl-CoA ⇌ H+ + NADH + 3-Oxooctanoyl-CoA  (cytosol)
   KEGG R04745; MetaNetX MNXR100544

13. rxn03796 (rxn03796_c0), EC 2.3.1.9, 2.3.1.16
   CoA + Benzoyl acetyl-CoA ⇌ H+ + Acetyl-CoA + Benzoyl-CoA  (cytosol)
   KEGG R05506; MetaNetX MNXR109642

14. Acyl-CoA:acetyl-CoA C-acyltransferase (rxn05831_c0), EC 2.3.1.9, 2.3.1.16
   Acetyl-CoA + Acyl-CoA ⇌ CoA + 3-Oxoacyl-CoA  (cytosol)
   KEGG R00391; MetaNetX MNXR100928

15. (3S)-3-Hydroxyacyl-CoA:NAD+ oxidoreductase (rxn06037_c0), EC 1.1.1.35
   NAD + (S)-3-Hydroxyacyl-CoA ⇌ H+ + NADH + 3-Oxoacyl-CoA  (cytosol)
   KEGG R01778; MetaNetX MNXR100551

16. Lauroyl-CoA:acetyl-CoA C-acyltransferase (rxn06510_c0), EC 2.3.1.9, 2.3.1.16
   Acetyl-CoA + Lauroyl-CoA ⇌ CoA + 3-Oxotetradecanoyl-CoA  (cytosol)
   KEGG R03858; MetaNetX MNXR95201

17. (S)-3-Hydroxytetradecanoyl-CoA:NAD+ oxidoreductase (rxn06777_c0), EC 1.1.1.35
   H+ + NADH + 3-Oxotetradecanoyl-CoA → NAD + (S)-3-Hydroxytetradecanoyl-CoA  (cytosol)
   KEGG R04739; MetaNetX MNXR100547

18. rxn07681 (rxn07681_c0), EC 2.3.1.9, 2.3.1.16
   Acetyl-CoA + OPC6-CoA ⇌ CoA + 3-Oxo-OPC8-CoA  (cytosol)
   KEGG R07891; MetaNetX MNXR111474

19. rxn07680 (rxn07680_c0), EC 1.1.1.35
   NAD + 3-Hydroxy-OPC8-CoA ⇌ H+ + NADH + 3-Oxo-OPC8-CoA  (cytosol)
   KEGG R07890; MetaNetX MNXR111473

20. rxn07685 (rxn07685_c0), EC 2.3.1.9, 2.3.1.16
   Acetyl-CoA + OPC4-CoA ⇌ CoA + 3-Oxo-OPC6-CoA  (cytosol)
   KEGG R07895; MetaNetX MNXR111478

21. rxn07684 (rxn07684_c0), EC 1.1.1.35
   NAD + 3-Hydroxy-OPC6-CoA ⇌ H+ + NADH + 3-Oxo-OPC6-CoA  (cytosol)
   KEGG R07894; MetaNetX MNXR111477

22. rxn07689 (rxn07689_c0), EC 2.3.1.9, 2.3.1.16
   Acetyl-CoA + (+)-7-Isojasmonic acid CoA ⇌ CoA + 3-Oxo-OPC4-CoA  (cytosol)
   KEGG R07899; MetaNetX MNXR111482

23. rxn07688 (rxn07688_c0), EC 1.1.1.35
   NAD + 3-Hydroxy-OPC4-CoA ⇌ H+ + NADH + 3-Oxo-OPC4-CoA  (cytosol)
   KEGG R07898; MetaNetX MNXR111481

24. rxn07727 (rxn07727_c0), EC 2.3.1.9, 2.3.1.16
   Acetyl-CoA + (4Z,7Z,10Z,13Z,16Z,19Z)-Docosahexaenoyl-CoA ⇌ CoA + (6Z,9Z,12Z,15Z,18Z,21Z)-3-Oxotetracosahexa-6,9,12,15,18,21-enoyl-CoA  (cytosol)
   KEGG R07937; MetaNetX MNXR111520

25. rxn07743 (rxn07743_c0), EC 2.3.1.9, 2.3.1.16
   Acetyl-CoA + (4Z,7Z,10Z,13Z,16Z)-Docosapentaenoyl-CoA ⇌ CoA + (6Z,9Z,12Z,15Z,18Z)-3-Oxotetracosapenta-6,9,12,15,18-enoyl-CoA  (cytosol)
   KEGG R07953; MetaNetX MNXR111536

26. 7-methyl-3-oxo-6-octenoyl-CoA:acetyl-CoA C-acyltransferase (rxn07880_c0), EC 2.3.1.9, 2.3.1.16
   CoA + 7-Methyl-3-oxo-6-octenoyl-CoA ⇌ Acetyl-CoA + 5-Methylhex-4-enoyl-CoA  (cytosol)
   KEGG R08091; MetaNetX MNXR111670

27. 3-methylcrotonyl-CoA:acetyl-CoA C-acyltransferase (rxn07884_c0), EC 2.3.1.9, 2.3.1.16
   CoA + 5-Methyl-3-oxo-4-hexenoyl-CoA ⇌ H+ + Acetyl-CoA + Dimethylacryloyl-CoA  (cytosol)
   KEGG R08095; MetaNetX MNXR111674

28. (S)-3-Hydroxybutanoyl-CoA:NAD+ oxidoreductase (rxn01451_c0), EC 1.1.1.35
   NAD + (S)-3-Hydroxybutyryl-CoA ⇌ H+ + NADH + Acetoacetyl-CoA  (cytosol)
   KEGG R01975; MetaNetX MNXR100541

29. 3alpha,7alpha,24-trihydroxy-5beta-cholestanoyl-CoA:NAD+ oxidoreductase (rxn03287_c0), EC 1.1.1.35
   NAD + 3alpha,7alpha,24-Trihydroxy-5beta-cholestanoyl-CoA ⇌ H+ + NADH + 3alpha,7alpha-Dihydroxy-5beta-24-oxocholestanoyl-CoA  (cytosol)
   KEGG R04810; MetaNetX MNXR109134

30. acetyl-CoA C-acyltransferase, putative / 3-ketoacyl-CoA thiolase, putative (rxn03288_c0), EC 2.3.1.9, 2.3.1.16
   CoA + 3alpha,7alpha-Dihydroxy-5beta-24-oxocholestanoyl-CoA → Propionyl-CoA + Chenodeoxyglycocholoyl-CoA  (cytosol)

31. 3alpha,7alpha,12alpha,24-tetrahydroxy-5beta-cholestanoyl-CoA:NAD+ oxidoreductase (rxn03289_c0), EC 1.1.1.35
   NAD + 3alpha,7alpha,12alpha,24-Tetrahydroxy-5beta-cholestanoyl-CoA ⇌ H+ + NADH + 3alpha,7alpha,12alpha-Trihydroxy-5beta-24-oxocholestanoyl-CoA  (cytosol)
   KEGG R04812; MetaNetX MNXR109136

32. 3alpha,7alpha,12alpha,24-tetrahydroxy-5beta-cholestanoyl-CoA:NAD+ oxidoreductase (rxn15495_c0), EC 1.1.1.35
   NAD + (24R,25R)-3alpha,7alpha,12alpha,24-Tetrahydroxy-5beta-cholestan-26- oyl-CoA ⇌ H+ + NADH + 3alpha,7alpha,12alpha-Trihydroxy-5beta-24-oxocholestanoyl-CoA  (cytosol)

33. (3S)-3-Hydroxyacyl-CoA:NAD+ oxidoreductase (rxn03860_c0), EC 1.1.1.35
   NAD + (Hydroxymethylphenyl)succinyl-CoA ⇌ H+ + NADH + Benzoylsuccinyl-CoA  (cytosol)
   KEGG R05575; MetaNetX MNXR109693

34. (S)-3-hydroxyacyl-CoA:NAD+ oxidoreductase (rxn04750_c0), EC 1.1.1.35
   H+ + NADH + 3-Oxoadipyl-CoA → NAD + (3S)-3-Hydroxyadipyl-CoA  (cytosol)
   KEGG R06941; MetaNetX MNXR100555

35. 3-hydroxy-5-methylhex-4-enoyl-CoA:NAD+ oxidoreductase (rxn07883_c0), EC 1.1.1.35
   NAD + 3-Hydroxy-5-methylhex-4-enoyl-CoA ⇌ H+ + NADH + 5-Methyl-3-oxo-4-hexenoyl-CoA  (cytosol)
   KEGG R08094; MetaNetX MNXR111673

36. 3-hydroxyacyl-CoA dehydrogenase (3-oxooctadecanoyl-CoA) (rxn08700_c0), EC 1.1.1.35
   NAD + (S)-3-Hydroxyoctadecanoyl-CoA → H+ + NADH + 3-Oxostearoyl-CoA  (cytosol)

37. 3-ketoacyl-CoA thiolase (rxn08767_c0), EC 2.3.1.9, 2.3.1.16
   CoA + 3-Oxostearoyl-CoA → H+ + Acetyl-CoA + Palmitoyl-CoA  (cytosol)

38. 3-Hydroxy-2-methylpropanoate:NAD+ oxidoreductase (rxn15510_c0), EC 1.1.1.31
   NAD + (2R)-3-hydroxy-2-methylpropanoate ⇌ H+ + NADH + (2S)-2-methyl-3-oxopropanoate  (cytosol)